One subsystem of l_rhamnosus_GG (BioSystemsUM/lab_models), a genome-scale metabolic model of an organism or community that the file does not name: 5 reactions and 8 genes.
The model file names no subsystems; reactions are grouped by the subsystem or pathway that their identifiers have in BiGG, VMH, KEGG or MetaCyc, so a group may be only a fragment of its pathway.

1. Tryptophan synthase (indoleglycerol phosphate), EC 4.1.2.8, 4.2.1.20
   C-(3-Indolyl)-glycerol 3-phosphate ⇌ Glyceraldehyde 3-phosphate + Indole  (cytoplasm)
   Genes: LG00098 [LGG_00098] or LG00099 [LGG_00099]

2. Tryptophan synthase (indoleglycerol phosphate), EC 4.2.1.20
   C-(3-Indolyl)-glycerol 3-phosphate + L-Serine → Glyceraldehyde 3-phosphate + H2O + L-Tryptophan  (cytoplasm)
   Genes: LG00099 [LGG_00099] and LG00098 [LGG_00098]

3. Tyrosine transaminase, EC 2.6.1.1, 2.6.1.5, 2.6.1.57
   2-Oxoglutarate + L-Tyrosine ⇌ 3-(4-Hydroxyphenyl)pyruvate + L-Glutamate  (cytoplasm)
   Genes: LG00297 [LGG_00297] or LG01446 [LGG_01446] or LG01435 [LGG_01435] or LG01107 [LGG_01107]

4. Phenylalanine transaminase, EC 2.6.1.1, 2.6.1.5, 2.6.1.57
   2-Oxoglutarate + L-Phenylalanine ⇌ L-Glutamate + Phenylpyruvate  (cytoplasm)
   Genes: LG01435 [LGG_01435] or LG00297 [LGG_00297] or LG01446 [LGG_01446] or LG01107 [LGG_01107]

5. Phosphoribosylanthranilate isomerase (irreversible), EC 5.3.1.24
   N-(5-Phospho-D-ribosyl)anthranilate ⇌ 1-(2-Carboxyphenylamino)-1-deoxy-D-ribulose 5-phosphate  (cytoplasm)
   Genes: LG00100 [LGG_00100] or LG01439 [LGG_01439]

Subsystem: Tyrosine, Tryptophan, and Phenylalanine Metabolism